One subsystem of Path2Models BMID000000142280, a genome-scale metabolic model of Chlamydia trachomatis Ia/SotonIa3: 12 reactions and 15 genes.
The model assigns no subsystems; reactions are grouped by the KEGG pathway of their KEGG reaction, so a group may be only a fragment of its pathway. Arrows are two-way because the pipeline did not curate directions.

reaction | equation | compartment | EC | gene rule | PMID
2-Phospho-D-glycerate 2,3-phosphomutase | 3-phospho-D-glycerate ⇌ 2-phospho-D-glycerate | intracellular | 5.4.2.1, 5.4.2.4 | SOTONIA3_00770 or MetaCyc_GJU4_763_MONOMER | -
2-phospho-D-glycerate hydro-lyase (phosphoenolpyruvate-forming) | H2O + phosphoenolpyruvate ⇌ 2-phospho-D-glycerate | intracellular | 4.2.1.11 | SOTONIA3_00623 or MetaCyc_GJU4_618_MONOMER | -
ATP:D-fructose-6-phosphate 1-phosphotransferase | H(+) + D-fructofuranose 1,6-bisphosphate(4-) + ADP ⇌ ATP + beta-D-fructofuranose 6-phosphate(2-) | intracellular | 2.7.1.11 | SOTONIA3_00212 | -
D-Fructose-1,6-bisphosphate 1-phosphohydrolase | H2O + D-fructofuranose 1,6-bisphosphate(4-) ⇌ beta-D-fructofuranose 6-phosphate(2-) + phosphate | intracellular | 3.1.3.11 | SOTONIA3_00212 | -
(S)-malate:NAD+ oxidoreductase | H(+) + NADH(2-) + oxaloacetate ⇌ NAD(+) + (S)-malate | intracellular | 1.1.1.299, 1.1.1.37, 1.1.1.38 | SOTONIA3_00396 | -
phosphate:oxaloacetate carboxy-lyase (adding phosphate;phosphoenolpyruvate-forming) | H(+) + oxaloacetate + phosphate ⇌ CO(2) + H2O + phosphoenolpyruvate | intracellular | 4.1.1.31 | SOTONIA3_00758 | -
pyruvate:ferredoxin 2-oxidoreductase (CoA-acetylating) | H(+) + CO(2) + reduced ferredoxin + acetyl-CoA(4-) ⇌ CoA + oxidized ferredoxin + pyruvate | intracellular | 1.2.7.-, 1.2.7.1 | SOTONIA3_00256 or SOTONIA3_00257 or SOTONIA3_00258 or SOTONIA3_00593 | -
ATP:pyruvate,water phosphotransferase | H2O + pyruvate + ATP ⇌ 2 H(+) + AMP + phosphoenolpyruvate + phosphate | intracellular | 2.7.9.2 | SOTONIA3_00349 | -
D-fructose-1,6-bisphosphate D-glyceraldehyde-3-phosphate-lyase (glycerone-phosphate-forming) | D-fructofuranose 1,6-bisphosphate(4-) ⇌ D-glyceraldehyde 3-phosphate + glycerone phosphate | intracellular | 4.1.2.13 | MetaCyc_GJU4_226_MONOMER | -
5,10-Methylenetetrahydrofolate:glycine hydroxymethyltransferase | (6R)-5,10-methylenetetrahydrofolate + H2O + glycine ⇌ L-serine + (6S)-5,6,7,8-tetrahydrofolate | intracellular | 2.1.2.1 | SOTONIA3_00458 or MetaCyc_GJU4_458_MONOMER | -
5,10-methylenetetrahydromethanopterin:glycine hydroxymethyltransferase | H2O + glycine + 5,10-methylenetetrahydromethanopterin(3-) ⇌ L-serine + 5,6,7,8-tetrahydromethanopterin(3-) | intracellular | 2.1.2.-, 2.1.2.1 | SOTONIA3_00458 | -
L-Serine:glyoxylate aminotransferase | L-serine + glyoxylate ⇌ glycine + 3-hydroxypyruvate | intracellular | 2.6.1.45 | SOTONIA3_00458 | -

Subsystem: Methane metabolism